Metabolic pathways - Cronobacter malonaticus LMG 23826 (part 2 of 9)
KEGG pathway cmj01100
Organism: Cronobacter malonaticus LMG 23826 (Prokaryotes > Bacteria > Enterobacteria > Cronobacter)
The steps and any description are KEGG's general ones. This genome's genes are matched to them by orthology.

## Pentose phosphate pathway (Pentose phosphate cycle) (module M00004, complete in this genome)
1. beta-D-Glucose 6-phosphate <=> D-Glucono-1,5-lactone 6-phosphate. beta-D-Glucose 6-phosphate + NADP+ <=> D-Glucono-1,5-lactone 6-phosphate + NADPH + H+ (R02736, EC 1.1.1.363, 1.1.1.49). Catalysed by glucose-6-phosphate 1-dehydrogenase: AFK66_007685. Alternatively: beta-D-Glucose 6-phosphate + NAD+ <=> D-Glucono-1,5-lactone 6-phosphate + NADH + H+ (R10907, EC 1.1.1.363). Catalysed by glucose-6-phosphate 1-dehydrogenase: AFK66_007685.
2. D-Glucono-1,5-lactone 6-phosphate <=> 6-Phospho-D-gluconate. D-Glucono-1,5-lactone 6-phosphate + H2O <=> 6-Phospho-D-gluconate (R02035, EC 3.1.1.31). Catalysed by 6-phosphogluconolactonase: AFK66_013375.
3. 6-Phospho-D-gluconate <=> D-Ribulose 5-phosphate. 6-Phospho-D-gluconate + NADP+ <=> D-Ribulose 5-phosphate + CO2 + NADPH + H+ (R01528, EC 1.1.1.44). Catalysed by 6-phosphogluconate dehydrogenase: AFK66_006955. Alternatively: 6-Phospho-D-gluconate + NAD+ <=> D-Ribulose 5-phosphate + CO2 + NADH + H+ (R10221, EC 1.1.1.343). Catalysed by 6-phosphogluconate dehydrogenase: AFK66_006955.
4. D-Ribulose 5-phosphate <=> D-Xylulose 5-phosphate (R01529, EC 5.1.3.1). Catalysed by ribulose-phosphate 3-epimerase: AFK66_001470.
5. From the product of step 3: D-Ribulose 5-phosphate <=> D-Ribose 5-phosphate. D-Ribose 5-phosphate <=> D-Ribulose 5-phosphate (R01056, EC 5.3.1.6). Catalysed by ribose 5-phosphate isomerase A: AFK66_003280.
6. D-Ribose 5-phosphate + D-Xylulose 5-phosphate <=> Sedoheptulose 7-phosphate + D-Glyceraldehyde 3-phosphate. Sedoheptulose 7-phosphate + D-Glyceraldehyde 3-phosphate <=> D-Ribose 5-phosphate + D-Xylulose 5-phosphate (R01641, EC 2.2.1.1). Catalysed by transketolase: AFK66_003235, AFK66_004890.
7. Sedoheptulose 7-phosphate + D-Glyceraldehyde 3-phosphate <=> D-Erythrose 4-phosphate + D-Fructose 6-phosphate (R08575, EC 2.2.1.2). Catalysed by transaldolase: AFK66_004895, AFK66_016510.
8. D-Erythrose 4-phosphate + D-Xylulose 5-phosphate <=> D-Fructose 6-phosphate + D-Glyceraldehyde 3-phosphate. D-Fructose 6-phosphate + D-Glyceraldehyde 3-phosphate <=> D-Erythrose 4-phosphate + D-Xylulose 5-phosphate (R01067, EC 2.2.1.1). Catalysed by transketolase: AFK66_003235, AFK66_004890.
9. D-Fructose 6-phosphate <=> alpha-D-Glucose 6-phosphate. alpha-D-Glucose 6-phosphate <=> D-Fructose 6-phosphate (R13199, EC 5.3.1.9). Catalysed by glucose-6-phosphate isomerase: pgi (AFK66_002015).
10. alpha-D-Glucose 6-phosphate <=> beta-D-Glucose 6-phosphate (R02739, EC 5.1.3.15, 5.3.1.9). Catalysed by glucose-6-phosphate 1-epimerase: AFK66_011340; glucose-6-phosphate isomerase: pgi.

## Valine/isoleucine biosynthesis, pyruvate => valine / 2-oxobutanoate => isoleucine (module M00019, complete in this genome)
1. Pyruvate <=> (S)-2-Acetolactate. (S)-2-Acetolactate + CO2 <=> 2 Pyruvate (R00226, EC 2.2.1.6). Catalysed by acetolactate synthase I/II/III large subunit: AFK66_005245, AFK66_016190, AFK66_018915; acetolactate synthase I/III small subunit: ilvH (AFK66_016185); acetolactate synthase II small subunit: ilvM (AFK66_018910).
2. (S)-2-Acetolactate <=> 3-Hydroxy-3-methyl-2-oxobutanoic acid (R05071, EC 1.1.1.86). Catalysed by ketol-acid reductoisomerase: AFK66_018885.
3. 3-Hydroxy-3-methyl-2-oxobutanoic acid => (R)-2,3-Dihydroxy-3-methylbutanoate. (R)-2,3-Dihydroxy-3-methylbutanoate + NADP+ <=> 3-Hydroxy-3-methyl-2-oxobutanoic acid + NADPH + H+ (R04440, EC 1.1.1.86). Catalysed by ketol-acid reductoisomerase: AFK66_018885.
  Alternative to steps 2-3: (S)-2-Acetolactate => (R)-2,3-Dihydroxy-3-methylbutanoate. (R)-2,3-Dihydroxy-3-methylbutanoate + NADP+ <=> (S)-2-Acetolactate + NADPH + H+ (R04439, EC 1.1.1.86). Catalysed by ketol-acid reductoisomerase: AFK66_018885.
4. (R)-2,3-Dihydroxy-3-methylbutanoate <=> 3-Methyl-2-oxobutanoic acid. (R)-2,3-Dihydroxy-3-methylbutanoate <=> 3-Methyl-2-oxobutanoic acid + H2O (R04441, EC 4.2.1.9). Catalysed by dihydroxy-acid dehydratase: AFK66_018900.
5. 3-Methyl-2-oxobutanoic acid <=> L-Valine. L-Valine + 2-Oxoglutarate <=> 3-Methyl-2-oxobutanoic acid + L-Glutamate (R01214, EC 2.6.1.42). Catalysed by branched-chain amino acid aminotransferase: AFK66_018905.
6. New starting compound: 2-Oxobutanoate <=> (S)-2-Aceto-2-hydroxybutanoate. Pyruvate + 2-Oxobutanoate <=> (S)-2-Aceto-2-hydroxybutanoate + CO2 (R08648, EC 2.2.1.6). Catalysed by acetolactate synthase I/II/III large subunit: AFK66_005245, AFK66_016190, AFK66_018915; acetolactate synthase I/III small subunit: ilvH; acetolactate synthase II small subunit: ilvM.
7. (S)-2-Aceto-2-hydroxybutanoate <=> (R)-3-Hydroxy-3-methyl-2-oxopentanoate (R05069, EC 1.1.1.86). Catalysed by ketol-acid reductoisomerase: AFK66_018885.
8. (R)-3-Hydroxy-3-methyl-2-oxopentanoate => (R)-2,3-Dihydroxy-3-methylpentanoate. (R)-2,3-Dihydroxy-3-methylpentanoate + NADP+ <=> (R)-3-Hydroxy-3-methyl-2-oxopentanoate + NADPH + H+ (R05068, EC 1.1.1.86). Catalysed by ketol-acid reductoisomerase: AFK66_018885.
9. (R)-2,3-Dihydroxy-3-methylpentanoate <=> (S)-3-Methyl-2-oxopentanoic acid. (R)-2,3-Dihydroxy-3-methylpentanoate <=> (S)-3-Methyl-2-oxopentanoic acid + H2O (R05070, EC 4.2.1.9). Catalysed by dihydroxy-acid dehydratase: AFK66_018900.
10. (S)-3-Methyl-2-oxopentanoic acid <=> L-Isoleucine. L-Isoleucine + 2-Oxoglutarate <=> (S)-3-Methyl-2-oxopentanoic acid + L-Glutamate (R02199, EC 2.6.1.42). Catalysed by branched-chain amino acid aminotransferase: AFK66_018905.

## Methionine salvage pathway (module M00034, complete in this genome)
1. L-Methionine <=> S-Adenosyl-L-methionine. Orthophosphate + Diphosphate + S-Adenosyl-L-methionine <=> ATP + L-Methionine + H2O (R00177, EC 2.5.1.6). Catalysed by S-adenosylmethionine synthetase: AFK66_003215.
2. S-Adenosyl-L-methionine <=> S-Adenosylmethioninamine. S-Adenosyl-L-methionine + H+ <=> S-Adenosylmethioninamine + CO2 (R00178, EC 4.1.1.50). Catalysed by S-adenosylmethionine decarboxylase: AFK66_015915.
3. S-Adenosylmethioninamine <=> 5'-Methylthioadenosine. S-Adenosylmethioninamine + Putrescine <=> 5'-Methylthioadenosine + Spermidine (R01920, EC 2.5.1.16). Catalysed by spermidine synthase: AFK66_015910.
4. 5'-Methylthioadenosine <=> 5-Methylthio-D-ribose. 5'-Methylthioadenosine + H2O <=> Adenine + 5-Methylthio-D-ribose (R01401, EC 3.2.2.9). Catalysed by adenosylhomocysteine nucleosidase: AFK66_015765.
5. 5-Methylthio-D-ribose <=> S-Methyl-5-thio-D-ribose 1-phosphate. ATP + 5-Methylthio-D-ribose <=> ADP + S-Methyl-5-thio-D-ribose 1-phosphate (R04143, EC 2.7.1.100). Catalysed by 5-methylthioribose kinase: AFK66_005005.
  Alternative to steps 4-5: 5'-Methylthioadenosine <=> S-Methyl-5-thio-D-ribose 1-phosphate. 5'-Methylthioadenosine + Orthophosphate <=> Adenine + S-Methyl-5-thio-D-ribose 1-phosphate (R01402, EC 2.4.2.28). Catalysed by purine-nucleoside/S-methyl-5'-thioadenosine phosphorylase / adenosine deaminase: AFK66_004285.
6. S-Methyl-5-thio-D-ribose 1-phosphate <=> S-Methyl-5-thio-D-ribulose 1-phosphate (R04420, EC 5.3.1.23). Catalysed by methylthioribose-1-phosphate isomerase: AFK66_005010.
7. S-Methyl-5-thio-D-ribulose 1-phosphate <=> 2,3-Diketo-5-methylthiopentyl-1-phosphate. S-Methyl-5-thio-D-ribulose 1-phosphate <=> 2,3-Diketo-5-methylthiopentyl-1-phosphate + H2O (R07392, EC 4.2.1.109). Catalysed by methylthioribulose-1-phosphate dehydratase: AFK66_014055.
8. 2,3-Diketo-5-methylthiopentyl-1-phosphate <=> 2-Hydroxy-3-keto-5-methylthiopentenyl-1-phosphate. Reaction R07393. No gene is listed for this step.
9. 2-Hydroxy-3-keto-5-methylthiopentenyl-1-phosphate <=> 1,2-Dihydroxy-5-(methylthio)pent-1-en-3-one. Reaction R07394. No gene is listed for this step.
  Alternative to steps 8-9: 2,3-Diketo-5-methylthiopentyl-1-phosphate <=> 1,2-Dihydroxy-5-(methylthio)pent-1-en-3-one. 2,3-Diketo-5-methylthiopentyl-1-phosphate + H2O <=> 1,2-Dihydroxy-5-(methylthio)pent-1-en-3-one + Orthophosphate (R07395, EC 3.1.3.77). Catalysed by enolase-phosphatase E1: AFK66_014060.
10. 1,2-Dihydroxy-5-(methylthio)pent-1-en-3-one <=> 4-Methylthio-2-oxobutanoic acid. 1,2-Dihydroxy-5-(methylthio)pent-1-en-3-one + Oxygen <=> 4-Methylthio-2-oxobutanoic acid + Formate (R07364, EC 1.13.11.54). Catalysed by 1,2-dihydroxy-3-keto-5-methylthiopentene dioxygenase: AFK66_014065.
11. 4-Methylthio-2-oxobutanoic acid <=> L-Methionine. 4-Methylthio-2-oxobutanoic acid + L-Glutamate <=> L-Methionine + 2-Oxoglutarate (R07396, EC 2.6.1.57). Catalysed by aromatic-amino-acid transaminase: AFK66_002155.

## Heme biosynthesis, plants and bacteria, glutamate => heme (module M00121, complete in this genome)
1. L-Glutamate <=> L-Glutamyl-tRNA(Glu). tRNA(Glu) + L-Glutamate + ATP <=> L-Glutamyl-tRNA(Glu) + Diphosphate + AMP (R05578, EC 6.1.1.17). Catalysed by glutamyl-tRNA synthetase: gltX (AFK66_005140).
2. L-Glutamyl-tRNA(Glu) <=> (S)-4-Amino-5-oxopentanoate. L-Glutamyl-tRNA(Glu) + NADPH + H+ <=> (S)-4-Amino-5-oxopentanoate + tRNA(Glu) + NADP+ (R04109, EC 1.2.1.70). Catalysed by glutamyl-tRNA reductase: hemA (AFK66_008155).
3. (S)-4-Amino-5-oxopentanoate <=> 5-Aminolevulinate. 5-Aminolevulinate <=> (S)-4-Amino-5-oxopentanoate (R02272, EC 5.4.3.8). Catalysed by glutamate-1-semialdehyde 2,1-aminomutase: AFK66_015790.
4. 5-Aminolevulinate <=> Porphobilinogen. 2 5-Aminolevulinate <=> Porphobilinogen + 2 H2O (R00036, EC 4.2.1.24). Catalysed by porphobilinogen synthase: AFK66_015015.
5. Porphobilinogen <=> Hydroxymethylbilane. 4 Porphobilinogen + H2O <=> Hydroxymethylbilane + 4 Ammonia (R00084, EC 2.5.1.61). Catalysed by hydroxymethylbilane synthase: hemC (AFK66_018750).
6. Hydroxymethylbilane <=> Uroporphyrinogen III. Hydroxymethylbilane <=> Uroporphyrinogen III + H2O (R03165, EC 4.2.1.75). Catalysed by uroporphyrinogen-III synthase: hemD (AFK66_018755).
7. Uroporphyrinogen III <=> Coproporphyrinogen III. Uroporphyrinogen III <=> Coproporphyrinogen III + 4 CO2 (R03197, EC 4.1.1.37). Catalysed by uroporphyrinogen decarboxylase: hemE (AFK66_018370).
8. Coproporphyrinogen III <=> Protoporphyrinogen IX. Coproporphyrinogen III + Oxygen <=> Protoporphyrinogen IX + 2 CO2 + 2 H2O (R03220, EC 1.3.3.3). Catalysed by coproporphyrinogen III oxidase: AFK66_005015. Alternatively: Coproporphyrinogen III + 2 S-Adenosyl-L-methionine <=> Protoporphyrinogen IX + 2 CO2 + 2 L-Methionine + 2 5'-Deoxyadenosine (R06895, EC 1.3.98.3). Catalysed by oxygen-independent coproporphyrinogen III oxidase: AFK66_000145.
9. Protoporphyrinogen IX <=> Protoporphyrin. Protoporphyrinogen IX + 3 Quinone <=> Protoporphyrin + 3 Hydroquinone (R09489, EC 1.3.5.3). Catalysed by menaquinone-dependent protoporphyrinogen oxidase: hemG (AFK66_018535).
10. Protoporphyrin <=> Heme. Protoporphyrin + Fe2+ <=> Heme + 2 H+ (R00310, EC 4.98.1.1). Catalysed by protoporphyrin/coproporphyrin ferrochelatase: AFK66_014360.

## Histidine biosynthesis, PRPP => histidine (module M00026, complete in this genome)
1. 5-Phospho-alpha-D-ribose 1-diphosphate <=> 1-(5-Phospho-D-ribosyl)-ATP. 1-(5-Phospho-D-ribosyl)-ATP + Diphosphate <=> ATP + 5-Phospho-alpha-D-ribose 1-diphosphate (R01071, EC 2.4.2.17). Catalysed by ATP phosphoribosyltransferase: hisG (AFK66_007000).
2. 1-(5-Phospho-D-ribosyl)-ATP <=> Phosphoribosyl-AMP. 1-(5-Phospho-D-ribosyl)-ATP + H2O <=> Phosphoribosyl-AMP + Diphosphate (R04035, EC 3.6.1.31). Catalysed by phosphoribosyl-AMP cyclohydrolase / phosphoribosyl-ATP pyrophosphohydrolase: AFK66_006965.
3. Phosphoribosyl-AMP <=> 5-(5-Phospho-D-ribosylaminoformimino)-1-(5-phosphoribosyl)-imidazole-4-carboxamide. Phosphoribosyl-AMP + H2O <=> 5-(5-Phospho-D-ribosylaminoformimino)-1-(5-phosphoribosyl)-imidazole-4-carboxamide (R04037, EC 3.5.4.19). Catalysed by phosphoribosyl-AMP cyclohydrolase / phosphoribosyl-ATP pyrophosphohydrolase: AFK66_006965.
4. 5-(5-Phospho-D-ribosylaminoformimino)-1-(5-phosphoribosyl)-imidazole-4-carboxamide <=> N-(5'-Phospho-D-1'-ribulosylformimino)-5-amino-1-(5''-phospho-D-ribosyl)-4-imidazolecarboxamide (R04640, EC 5.3.1.16). Catalysed by phosphoribosylformimino-5-aminoimidazole carboxamide ribotide isomerase: AFK66_006975.
5. N-(5'-Phospho-D-1'-ribulosylformimino)-5-amino-1-(5''-phospho-D-ribosyl)-4-imidazolecarboxamide <=> D-erythro-1-(Imidazol-4-yl)glycerol 3-phosphate. N-(5'-Phospho-D-1'-ribulosylformimino)-5-amino-1-(5''-phospho-D-ribosyl)-4-imidazolecarboxamide + L-Glutamine <=> D-erythro-1-(Imidazol-4-yl)glycerol 3-phosphate + 1-(5'-Phosphoribosyl)-5-amino-4-imidazolecarboxamide + L-Glutamate (R04558, EC 4.3.2.10). Catalysed by imidazole glycerol-phosphate synthase subunit HisF: AFK66_006970; imidazole glycerol-phosphate synthase subunit HisH: hisH (AFK66_006980).
6. D-erythro-1-(Imidazol-4-yl)glycerol 3-phosphate <=> 3-(Imidazol-4-yl)-2-oxopropyl phosphate. D-erythro-1-(Imidazol-4-yl)glycerol 3-phosphate <=> 3-(Imidazol-4-yl)-2-oxopropyl phosphate + H2O (R03457, EC 4.2.1.19). Catalysed by imidazoleglycerol-phosphate dehydratase / histidinol-phosphatase: AFK66_006985.
7. 3-(Imidazol-4-yl)-2-oxopropyl phosphate <=> L-Histidinol phosphate. L-Histidinol phosphate + 2-Oxoglutarate <=> 3-(Imidazol-4-yl)-2-oxopropyl phosphate + L-Glutamate (R03243, EC 2.6.1.9). Catalysed by histidinol-phosphate aminotransferase: AFK66_006990.
8. L-Histidinol phosphate <=> L-Histidinol. L-Histidinol phosphate + H2O <=> L-Histidinol + Orthophosphate (R03013, EC 3.1.3.15). Catalysed by imidazoleglycerol-phosphate dehydratase / histidinol-phosphatase: AFK66_006985.
9. L-Histidinol <=> L-Histidinal. L-Histidinol + NAD+ <=> L-Histidinal + NADH + H+ (R03012, EC 1.1.1.23). Catalysed by histidinol dehydrogenase: hisD (AFK66_006995).
10. L-Histidinal <=> L-Histidine. L-Histidinal + H2O + NAD+ <=> L-Histidine + NADH + H+ (R01163, EC 1.1.1.23). Catalysed by histidinol dehydrogenase: hisD.

## Glycolysis (Embden-Meyerhof pathway), glucose => pyruvate (module M00001, complete in this genome)
1. alpha-D-Glucose <=> alpha-D-Glucose 6-phosphate. ATP + alpha-D-Glucose <=> ADP + alpha-D-Glucose 6-phosphate (R01786, EC 2.7.1.2). Catalysed by glucokinase: glk (AFK66_005200).
2. alpha-D-Glucose 6-phosphate <=> D-Fructose 6-phosphate. Reaction R13199 (pgi), as in step 9 of module M00004.
3. D-Fructose 6-phosphate <=> D-Fructose 1,6-bisphosphate. ATP + D-Fructose 6-phosphate <=> ADP + D-Fructose 1,6-bisphosphate (R00756, EC 2.7.1.11). Catalysed by 6-phosphofructokinase 1: AFK66_000525; 6-phosphofructokinase 2: AFK66_011165.
4. D-Fructose 1,6-bisphosphate <=> Glycerone phosphate + D-Glyceraldehyde 3-phosphate (R01068, EC 4.1.2.13). Catalysed by fructose-bisphosphate aldolase, class II: AFK66_003255; fructose-bisphosphate aldolase, class I: AFK66_006695.
5. Glycerone phosphate <=> D-Glyceraldehyde 3-phosphate. D-Glyceraldehyde 3-phosphate <=> Glycerone phosphate (R01015, EC 5.3.1.1). Catalysed by triosephosphate isomerase (TIM): AFK66_019370.
6. D-Glyceraldehyde 3-phosphate <=> 3-Phospho-D-glyceroyl phosphate. D-Glyceraldehyde 3-phosphate + Orthophosphate + NAD+ <=> 3-Phospho-D-glyceroyl phosphate + NADH + H+ (R01061, EC 1.2.1.12). Catalysed by glyceraldehyde 3-phosphate dehydrogenase (phosphorylating): AFK66_011335, AFK66_015305.
7. 3-Phospho-D-glyceroyl phosphate <=> 3-Phospho-D-glycerate. ATP + 3-Phospho-D-glycerate <=> ADP + 3-Phospho-D-glyceroyl phosphate (R01512, EC 2.7.2.3). Catalysed by phosphoglycerate kinase: AFK66_003250.
8. 3-Phospho-D-glycerate <=> 2-Phospho-D-glycerate. 2-Phospho-D-glycerate <=> 3-Phospho-D-glycerate (R01518, EC 5.4.2.11, 5.4.2.12). Catalysed by 2,3-bisphosphoglycerate-dependent phosphoglycerate mutase: gpmA (AFK66_013430); 2,3-bisphosphoglycerate-independent phosphoglycerate mutase: AFK66_000470; 2,3-bisphosphoglycerate-dependent phosphoglycerate mutase: AFK66_016575.
9. 2-Phospho-D-glycerate <=> Phosphoenolpyruvate. 2-Phospho-D-glycerate <=> Phosphoenolpyruvate + H2O (R00658, EC 4.2.1.11). Catalysed by enolase 1/2/3: eno (AFK66_003755).
10. Phosphoenolpyruvate <=> Pyruvate. ATP + Pyruvate <=> ADP + Phosphoenolpyruvate (R00200, EC 2.7.1.40). Catalysed by pyruvate kinase: AFK66_007675, AFK66_010950.

## Lysine biosynthesis, succinyl-DAP pathway, aspartate => lysine (module M00016, complete in this genome)
1. L-Aspartate <=> 4-Phospho-L-aspartate. ATP + L-Aspartate <=> ADP + 4-Phospho-L-aspartate (R00480, EC 2.7.2.4). Catalysed by aspartate kinase: AFK66_002010; bifunctional aspartokinase / homoserine dehydrogenase 1: thrA (AFK66_016535); bifunctional aspartokinase / homoserine dehydrogenase 2: metL (AFK66_019070).
2. 4-Phospho-L-aspartate <=> L-Aspartate 4-semialdehyde. L-Aspartate 4-semialdehyde + Orthophosphate + NADP+ <=> 4-Phospho-L-aspartate + NADPH + H+ (R02291, EC 1.2.1.11). Catalysed by aspartate-semialdehyde dehydrogenase: AFK66_001250.
3. L-Aspartate 4-semialdehyde <=> (2S,4S)-4-Hydroxy-2,3,4,5-tetrahydrodipicolinate. L-Aspartate 4-semialdehyde + Pyruvate <=> (2S,4S)-4-Hydroxy-2,3,4,5-tetrahydrodipicolinate + H2O (R10147, EC 4.3.3.7). Catalysed by 4-hydroxy-tetrahydrodipicolinate synthase: AFK66_004795, AFK66_023605.
4. (2S,4S)-4-Hydroxy-2,3,4,5-tetrahydrodipicolinate <=> 2,3,4,5-Tetrahydrodipicolinate. 2,3,4,5-Tetrahydrodipicolinate + NAD+ + H2O <=> (2S,4S)-4-Hydroxy-2,3,4,5-tetrahydrodipicolinate + NADH + H+ (R04198, EC 1.17.1.8). Catalysed by 4-hydroxy-tetrahydrodipicolinate reductase: AFK66_016370. Alternatively: 2,3,4,5-Tetrahydrodipicolinate + NADP+ + H2O <=> (2S,4S)-4-Hydroxy-2,3,4,5-tetrahydrodipicolinate + NADPH + H+ (R04199, EC 1.17.1.8). Catalysed by 4-hydroxy-tetrahydrodipicolinate reductase: AFK66_016370.
5. 2,3,4,5-Tetrahydrodipicolinate <=> N-Succinyl-2-L-amino-6-oxoheptanedioate. Succinyl-CoA + 2,3,4,5-Tetrahydrodipicolinate + H2O <=> CoA + N-Succinyl-2-L-amino-6-oxoheptanedioate (R04365, EC 2.3.1.117). Catalysed by 2,3,4,5-tetrahydropyridine-2,6-dicarboxylate N-succinyltransferase: dapD (AFK66_015745).
6. N-Succinyl-2-L-amino-6-oxoheptanedioate <=> N-Succinyl-LL-2,6-diaminoheptanedioate. N-Succinyl-LL-2,6-diaminoheptanedioate + 2-Oxoglutarate <=> N-Succinyl-2-L-amino-6-oxoheptanedioate + L-Glutamate (R04475, EC 2.6.1.17). Catalysed by acetylornithine/N-succinyldiaminopimelate aminotransferase: argD (AFK66_001545).
7. N-Succinyl-LL-2,6-diaminoheptanedioate <=> LL-2,6-Diaminoheptanedioate. N-Succinyl-LL-2,6-diaminoheptanedioate + H2O <=> Succinate + LL-2,6-Diaminoheptanedioate (R02734, EC 3.5.1.18). Catalysed by succinyl-diaminopimelate desuccinylase: AFK66_004830.
8. LL-2,6-Diaminoheptanedioate <=> meso-2,6-Diaminoheptanedioate (R02735, EC 5.1.1.7). Catalysed by diaminopimelate epimerase: dapF (AFK66_018730).
9. meso-2,6-Diaminoheptanedioate <=> L-Lysine. meso-2,6-Diaminoheptanedioate <=> L-Lysine + CO2 (R00451, EC 4.1.1.20). Catalysed by diaminopimelate decarboxylase: AFK66_003495.

## Methionine biosynthesis, aspartate => homoserine => methionine (module M00017, complete in this genome)
1. L-Aspartate <=> 4-Phospho-L-aspartate. Reaction R00480 (AFK66_002010, thrA, metL), as in step 1 of module M00016.
2. 4-Phospho-L-aspartate <=> L-Aspartate 4-semialdehyde. Reaction R02291 (AFK66_001250), as in step 2 of module M00016.
3. L-Aspartate 4-semialdehyde <=> L-Homoserine. L-Homoserine + NAD+ <=> L-Aspartate 4-semialdehyde + NADH + H+ (R01773, EC 1.1.1.3). Catalysed by bifunctional aspartokinase / homoserine dehydrogenase 1: thrA; bifunctional aspartokinase / homoserine dehydrogenase 2: metL. Alternatively: L-Homoserine + NADP+ <=> L-Aspartate 4-semialdehyde + NADPH + H+ (R01775, EC 1.1.1.3). Catalysed by bifunctional aspartokinase / homoserine dehydrogenase 1: thrA; bifunctional aspartokinase / homoserine dehydrogenase 2: metL.
4. L-Homoserine <=> O-Succinyl-L-homoserine. Succinyl-CoA + L-Homoserine <=> CoA + O-Succinyl-L-homoserine (R01777, EC 2.3.1.46). Catalysed by homoserine O-succinyltransferase/O-acetyltransferase: AFK66_001920.
5. O-Succinyl-L-homoserine <=> L-Cystathionine. O-Succinyl-L-homoserine + L-Cysteine <=> L-Cystathionine + Succinate (R03260, EC 2.5.1.48). Catalysed by cystathionine gamma-synthase: AFK66_019075.
6. From the product of step 3: L-Homoserine <=> O-Phospho-L-homoserine. ATP + L-Homoserine <=> ADP + O-Phospho-L-homoserine (R01771, EC 2.7.1.39). Catalysed by homoserine kinase: AFK66_016530.
7. O-Phospho-L-homoserine <=> L-Cystathionine. Reaction R13363. No gene is listed for this step.
8. L-Cystathionine <=> L-Homocysteine. L-Cystathionine + H2O <=> L-Homocysteine + Ammonia + Pyruvate (R01286, EC 4.4.1.13). Catalysed by cysteine-S-conjugate beta-lyase: AFK66_002915; cysteine-S-conjugate beta-lyase: AFK66_007570, AFK66_010395.
9. L-Homocysteine <=> L-Methionine. 5-Methyltetrahydrofolate + L-Homocysteine <=> Tetrahydrofolate + L-Methionine (R00946, EC 2.1.1.13). Catalysed by 5-methyltetrahydrofolate--homocysteine methyltransferase: metH (AFK66_001945). Alternatively: 5-Methyltetrahydropteroyltri-L-glutamate + L-Homocysteine <=> Tetrahydropteroyltri-L-glutamate + L-Methionine (R04405, EC 2.1.1.14). Catalysed by 5-methyltetrahydropteroyltriglutamate--homocysteine methyltransferase: AFK66_018640.

## Pimeloyl-ACP biosynthesis, BioC-BioH pathway, malonyl-ACP => pimeloyl-ACP (module M00572, complete in this genome)
1. Malonyl-[acyl-carrier protein] <=> Malonyl-[acp] methyl ester. S-Adenosyl-L-methionine + Malonyl-[acyl-carrier protein] <=> S-Adenosyl-L-homocysteine + Malonyl-[acp] methyl ester (R09543, EC 2.1.1.197). Catalysed by malonyl-CoA O-methyltransferase: AFK66_013340.
2. Malonyl-[acp] methyl ester <=> 3-Ketoglutaryl-[acp] methyl ester. Malonyl-[acp] methyl ester + Malonyl-[acyl-carrier protein] <=> 3-Ketoglutaryl-[acp] methyl ester + CO2 + Acyl-carrier protein (R10115, EC 2.3.1.179, 2.3.1.41). Catalysed by 3-oxoacyl-[acyl-carrier-protein] synthase I: AFK66_005870; 3-oxoacyl-[acyl-carrier-protein] synthase II: AFK66_011995.
3. 3-Ketoglutaryl-[acp] methyl ester <=> 3-Hydroxyglutaryl-[acp] methyl ester. 3-Ketoglutaryl-[acp] methyl ester + NADPH + H+ <=> 3-Hydroxyglutaryl-[acp] methyl ester + NADP+ (R10116, EC 1.1.1.100). Catalysed by 3-oxoacyl-[acyl-carrier protein] reductase: fabG, AFK66_021870, AFK66_021875.
4. 3-Hydroxyglutaryl-[acp] methyl ester <=> Enoylglutaryl-[acp] methyl ester. 3-Hydroxyglutaryl-[acp] methyl ester <=> Enoylglutaryl-[acp] methyl ester + H2O (R10117, EC 4.2.1.59). Catalysed by 3-hydroxyacyl-[acyl-carrier-protein] dehydratase: AFK66_015675.
5. Enoylglutaryl-[acp] methyl ester <=> Glutaryl-[acp] methyl ester. Enoylglutaryl-[acp] methyl ester + NADPH + H+ <=> Glutaryl-[acp] methyl ester + NADP+ (R10118, EC 1.3.1.10). Catalysed by enoyl-[acyl-carrier protein] reductase I: AFK66_008605.
6. Glutaryl-[acp] methyl ester <=> 3-Ketopimeloyl-[acp] methyl ester. Glutaryl-[acp] methyl ester + Malonyl-[acyl-carrier protein] <=> 3-Ketopimeloyl-[acp] methyl ester + CO2 + Acyl-carrier protein (R10119, EC 2.3.1.179, 2.3.1.41). Catalysed by 3-oxoacyl-[acyl-carrier-protein] synthase I: AFK66_005870; 3-oxoacyl-[acyl-carrier-protein] synthase II: AFK66_011995.
7. 3-Ketopimeloyl-[acp] methyl ester <=> 3-Hydroxypimeloyl-[acp] methyl ester. 3-Ketopimeloyl-[acp] methyl ester + NADPH + H+ <=> 3-Hydroxypimeloyl-[acp] methyl ester + NADP+ (R10120, EC 1.1.1.100). Catalysed by 3-oxoacyl-[acyl-carrier protein] reductase: fabG, AFK66_021870, AFK66_021875.
8. 3-Hydroxypimeloyl-[acp] methyl ester <=> Enoylpimeloyl-[acp] methyl ester. 3-Hydroxypimeloyl-[acp] methyl ester <=> Enoylpimeloyl-[acp] methyl ester + H2O (R10121, EC 4.2.1.59). Catalysed by 3-hydroxyacyl-[acyl-carrier-protein] dehydratase: AFK66_015675.
9. Enoylpimeloyl-[acp] methyl ester <=> Pimeloyl-[acyl-carrier protein] methyl ester. Enoylpimeloyl-[acp] methyl ester + NADPH + H+ <=> Pimeloyl-[acyl-carrier protein] methyl ester + NADP+ (R10122, EC 1.3.1.10). Catalysed by enoyl-[acyl-carrier protein] reductase I: AFK66_008605.
10. Pimeloyl-[acyl-carrier protein] methyl ester <=> Pimeloyl-[acyl-carrier protein]. Pimeloyl-[acyl-carrier protein] methyl ester + H2O <=> Pimeloyl-[acyl-carrier protein] + Methanol (R09725, EC 3.1.1.85). Catalysed by pimeloyl-[acyl-carrier protein] methyl ester esterase: AFK66_001340.

## Riboflavin biosynthesis, plants and bacteria, GTP => riboflavin/FMN/FAD (module M00125, complete in this genome)
1. GTP <=> 2,5-Diamino-6-(5-phospho-D-ribosylamino)pyrimidin-4(3H)-one. GTP + 4 H2O <=> Formate + 2,5-Diamino-6-(5-phospho-D-ribosylamino)pyrimidin-4(3H)-one + 2 Orthophosphate (R00425, EC 3.5.4.25). Catalysed by GTP cyclohydrolase II: ribA (AFK66_008525).
2. 2,5-Diamino-6-(5-phospho-D-ribosylamino)pyrimidin-4(3H)-one <=> 5-Amino-6-(5'-phosphoribosylamino)uracil. 2,5-Diamino-6-(5-phospho-D-ribosylamino)pyrimidin-4(3H)-one + H2O <=> 5-Amino-6-(5'-phosphoribosylamino)uracil + Ammonia (R03459, EC 3.5.4.26). Catalysed by diaminohydroxyphosphoribosylaminopyrimidine deaminase / 5-amino-6-(5-phosphoribosylamino)uracil reductase: ribD (AFK66_014790).
3. 5-Amino-6-(5'-phosphoribosylamino)uracil <=> 5-Amino-6-(5'-phospho-D-ribitylamino)uracil. 5-Amino-6-(5'-phospho-D-ribitylamino)uracil + NADP+ <=> 5-Amino-6-(5'-phosphoribosylamino)uracil + NADPH + H+ (R03458, EC 1.1.1.193). Catalysed by diaminohydroxyphosphoribosylaminopyrimidine deaminase / 5-amino-6-(5-phosphoribosylamino)uracil reductase: ribD.
4. 5-Amino-6-(5'-phospho-D-ribitylamino)uracil <=> 5-Amino-6-(1-D-ribitylamino)uracil. 5-Amino-6-(5'-phospho-D-ribitylamino)uracil + H2O <=> 5-Amino-6-(1-D-ribitylamino)uracil + Orthophosphate (R07280, EC 3.1.3.104). Catalysed by FMN hydrolase / 5-amino-6-(5-phospho-D-ribitylamino)uracil phosphatase: AFK66_012985; FMN hydrolase / 5-amino-6-(5-phospho-D-ribitylamino)uracil phosphatase: AFK66_018715.
5. New starting compound: D-Ribulose 5-phosphate <=> L-3,4-Dihydroxybutan-2-one 4-phosphate. D-Ribulose 5-phosphate <=> L-3,4-Dihydroxybutan-2-one 4-phosphate + Formate (R07281, EC 4.1.99.12). Catalysed by 3,4-dihydroxy 2-butanone 4-phosphate synthase: ribB (AFK66_003055).
6. 5-Amino-6-(1-D-ribitylamino)uracil + L-3,4-Dihydroxybutan-2-one 4-phosphate <=> 6,7-Dimethyl-8-(D-ribityl)lumazine. 5-Amino-6-(1-D-ribitylamino)uracil + L-3,4-Dihydroxybutan-2-one 4-phosphate <=> 6,7-Dimethyl-8-(D-ribityl)lumazine + 2 H2O + Orthophosphate (R04457, EC 2.5.1.78). Catalysed by 6,7-dimethyl-8-ribityllumazine synthase: ribH (AFK66_014785).
7. 6,7-Dimethyl-8-(D-ribityl)lumazine <=> Riboflavin. 2 6,7-Dimethyl-8-(D-ribityl)lumazine <=> Riboflavin + 5-Amino-6-(1-D-ribitylamino)uracil (R00066, EC 2.5.1.9). Catalysed by riboflavin synthase: AFK66_010610.
8. Riboflavin <=> FMN. ATP + Riboflavin <=> ADP + FMN (R00549, EC 2.7.1.26). Catalysed by riboflavin kinase / FMN adenylyltransferase: AFK66_016435.
9. FMN <=> FAD. ATP + FMN <=> Diphosphate + FAD (R00161, EC 2.7.7.2). Catalysed by riboflavin kinase / FMN adenylyltransferase: AFK66_016435.

## Menaquinone biosynthesis, chorismate (+ polyprenyl-PP) => menaquinol (module M00116, complete in this genome)
1. Chorismate <=> Isochorismate (R01717, EC 5.4.4.2). Catalysed by isochorismate synthase: AFK66_004930; menaquinone-specific isochorismate synthase: AFK66_006135.
2. Isochorismate <=> 2-Succinyl-5-enolpyruvyl-6-hydroxy-3-cyclohexene-1-carboxylate. Isochorismate + 2-Oxoglutarate <=> 2-Succinyl-5-enolpyruvyl-6-hydroxy-3-cyclohexene-1-carboxylate + CO2 (R08165, EC 2.2.1.9). Catalysed by 2-succinyl-5-enolpyruvyl-6-hydroxy-3-cyclohexene-1-carboxylate synthase: AFK66_006140.
3. 2-Succinyl-5-enolpyruvyl-6-hydroxy-3-cyclohexene-1-carboxylate <=> (1R,6R)-6-Hydroxy-2-succinylcyclohexa-2,4-diene-1-carboxylate. 2-Succinyl-5-enolpyruvyl-6-hydroxy-3-cyclohexene-1-carboxylate <=> (1R,6R)-6-Hydroxy-2-succinylcyclohexa-2,4-diene-1-carboxylate + Pyruvate (R08166, EC 4.2.99.20). Catalysed by 2-succinyl-6-hydroxy-2,4-cyclohexadiene-1-carboxylate synthase: AFK66_006145.
4. (1R,6R)-6-Hydroxy-2-succinylcyclohexa-2,4-diene-1-carboxylate <=> 2-Succinylbenzoate. 2-Succinylbenzoate + H2O <=> (1R,6R)-6-Hydroxy-2-succinylcyclohexa-2,4-diene-1-carboxylate (R04031, EC 4.2.1.113). Catalysed by o-succinylbenzoate synthase: AFK66_006155.
5. 2-Succinylbenzoate <=> 2-Succinylbenzoyl-CoA. ATP + 2-Succinylbenzoate + CoA <=> AMP + Diphosphate + 2-Succinylbenzoyl-CoA (R04030, EC 6.2.1.26). Catalysed by o-succinylbenzoate---CoA ligase: AFK66_006160.
6. 2-Succinylbenzoyl-CoA <=> 1,4-Dihydroxy-2-naphthoyl-CoA. 2-Succinylbenzoyl-CoA <=> 1,4-Dihydroxy-2-naphthoyl-CoA + H2O (R07263, EC 4.1.3.36). Catalysed by naphthoate synthase: AFK66_006150.
7. 1,4-Dihydroxy-2-naphthoyl-CoA <=> 1,4-Dihydroxy-2-naphthoate. 1,4-Dihydroxy-2-naphthoyl-CoA + H2O <=> 1,4-Dihydroxy-2-naphthoate + CoA (R07262, EC 3.1.2.28). Catalysed by 1,4-dihydroxy-2-naphthoyl-CoA hydrolase: AFK66_011000.
8. 1,4-Dihydroxy-2-naphthoate + all-trans-Polyprenyl diphosphate <=> Demethylmenaquinol. all-trans-Polyprenyl diphosphate + 1,4-Dihydroxy-2-naphthoate <=> Demethylmenaquinol + Diphosphate + CO2 (R10757, EC 2.5.1.74). Catalysed by 1,4-dihydroxy-2-naphthoate polyprenyltransferase: AFK66_019115.
9. Demethylmenaquinol <=> Menaquinol. Demethylmenaquinol + S-Adenosyl-L-methionine <=> Menaquinol + S-Adenosyl-L-homocysteine (R09736, EC 2.1.1.163). Catalysed by demethylmenaquinone methyltransferase / 2-methoxy-6-polyprenyl-1,4-benzoquinol methylase: ubiE (AFK66_018620).

## Ubiquinone biosynthesis, prokaryotes, chorismate (+ polyprenyl-PP) => ubiquinol (module M00117, complete in this genome)
1. Chorismate <=> 4-Hydroxybenzoate. 4-Hydroxybenzoate + Pyruvate <=> Chorismate (R01302, EC 4.1.3.40). Catalysed by chorismate lyase: ubiC (AFK66_002080).
2. 4-Hydroxybenzoate + all-trans-Polyprenyl diphosphate <=> 4-Hydroxy-3-polyprenylbenzoate. all-trans-Polyprenyl diphosphate + 4-Hydroxybenzoate <=> 4-Hydroxy-3-polyprenylbenzoate + Diphosphate (R05000, EC 2.5.1.39). Catalysed by 4-hydroxybenzoate polyprenyltransferase: ubiA (AFK66_002085).
